# Fatty acid degradation - Helicobacter pylori PeCan18
KEGG pathway hca00071
Organism: Helicobacter pylori PeCan18 (Prokaryotes > Bacteria > Campylobacterota > Helicobacter)
Derived from the reference map by orthology, which does not show that the pathway is active here.
Class: Metabolism > Lipid metabolism

Reactions
  3-Oxohexanoyl-CoA <=> Butanoyl-CoA + Acetyl-CoA. Acetyl-CoA + Butanoyl-CoA <=> CoA + 3-Oxohexanoyl-CoA (R01177, EC 2.3.1.9). Catalysed by acetyl-CoA C-acetyltransferase: HPPC18_03410.
  Acetoacetyl-CoA <=> Acetyl-CoA. 2 Acetyl-CoA <=> CoA + Acetoacetyl-CoA (R00238, EC 2.3.1.9). Catalysed by acetyl-CoA C-acetyltransferase: HPPC18_03410.
